A KEGG organism pathway
Organism: Apis mellifera (honey bee) (Eukaryotes > Animals > Insects > Hymenoptera)
Projected from a reference pathway through KEGG orthologs, so not all of it need apply to this organism.

Reaction sequence 1:
Step 1: beta-D-Glucose 6-phosphate => D-Glucono-1,5-lactone 6-phosphate. beta-D-Glucose 6-phosphate + NADP+ <=> D-Glucono-1,5-lactone 6-phosphate + NADPH + H+ (R02736, EC 1.1.1.363, 1.1.1.49). Catalysed by glucose-6-phosphate 1-dehydrogenase: Zw (725325). Alternatively: beta-D-Glucose 6-phosphate + NAD+ <=> D-Glucono-1,5-lactone 6-phosphate + NADH + H+ (R10907, EC 1.1.1.363). Catalysed by glucose-6-phosphate 1-dehydrogenase: Zw.
Step 2: D-Glucono-1,5-lactone 6-phosphate => 6-Phospho-D-gluconate. D-Glucono-1,5-lactone 6-phosphate + H2O <=> 6-Phospho-D-gluconate (R02035, EC 3.1.1.31). Catalysed by 6-phosphogluconolactonase: 551785.
Step 3: 6-Phospho-D-gluconate => D-Ribulose 5-phosphate. 6-Phospho-D-gluconate + NADP+ <=> D-Ribulose 5-phosphate + CO2 + NADPH + H+ (R01528, EC 1.1.1.44). Catalysed by 6-phosphogluconate dehydrogenase: Pgd (552712). Alternatively: 6-Phospho-D-gluconate + NAD+ <=> D-Ribulose 5-phosphate + CO2 + NADH + H+ (R10221, EC 1.1.1.343). Catalysed by 6-phosphogluconate dehydrogenase: Pgd.
Step 4: D-Ribulose 5-phosphate <=> D-Xylulose 5-phosphate (R01529, EC 5.1.3.1). Catalysed by ribulose-phosphate 3-epimerase: Rpe (107965225).
Step 5: From the product of step 3: D-Ribulose 5-phosphate <=> D-Ribose 5-phosphate. D-Ribose 5-phosphate <=> D-Ribulose 5-phosphate (R01056, EC 5.3.1.6). Catalysed by ribose 5-phosphate isomerase A: Rpi (550767).
Step 6: D-Ribose 5-phosphate + D-Xylulose 5-phosphate <=> Sedoheptulose 7-phosphate + D-Glyceraldehyde 3-phosphate. Sedoheptulose 7-phosphate + D-Glyceraldehyde 3-phosphate <=> D-Ribose 5-phosphate + D-Xylulose 5-phosphate (R01641, EC 2.2.1.1). Catalysed by transketolase: 550804.
Step 7: Sedoheptulose 7-phosphate + D-Glyceraldehyde 3-phosphate <=> D-Erythrose 4-phosphate + D-Fructose 6-phosphate (R08575, EC 2.2.1.2). Catalysed by transaldolase: Taldo (413867).
Step 8: D-Erythrose 4-phosphate + D-Xylulose 5-phosphate <=> D-Fructose 6-phosphate + D-Glyceraldehyde 3-phosphate. D-Fructose 6-phosphate + D-Glyceraldehyde 3-phosphate <=> D-Erythrose 4-phosphate + D-Xylulose 5-phosphate (R01067, EC 2.2.1.1). Catalysed by transketolase: 550804.
Step 9: D-Fructose 6-phosphate <=> alpha-D-Glucose 6-phosphate. alpha-D-Glucose 6-phosphate <=> D-Fructose 6-phosphate (R13199, EC 5.3.1.9). Catalysed by glucose-6-phosphate isomerase: Pgi (551154).
Step 10: alpha-D-Glucose 6-phosphate <=> beta-D-Glucose 6-phosphate (R02739, EC 5.3.1.9). Catalysed by glucose-6-phosphate isomerase: Pgi.

Reaction sequence 2:
Step 1: alpha-D-Glucose => alpha-D-Glucose 6-phosphate. ATP + alpha-D-Glucose <=> ADP + alpha-D-Glucose 6-phosphate (R01786, EC 2.7.1.1). Catalysed by hexokinase: 408818, Hex-A (551005). Alternatively: alpha-D-Glucose + ADP <=> alpha-D-Glucose 6-phosphate + AMP (R09085, EC 2.7.1.147). Catalysed by ADP-dependent glucokinase: 413336.
Step 2: alpha-D-Glucose 6-phosphate <=> D-Fructose 6-phosphate. Reaction R13199 (Pgi), as in step 9 of reaction sequence 1.
Step 3: D-Fructose 6-phosphate => D-Fructose 1,6-bisphosphate. ATP + D-Fructose 6-phosphate <=> ADP + D-Fructose 1,6-bisphosphate (R00756, EC 2.7.1.11). Catalysed by 6-phosphofructokinase 1: Pfk (724724).
Step 4: D-Fructose 1,6-bisphosphate <=> Glycerone phosphate + D-Glyceraldehyde 3-phosphate (R01068, EC 4.1.2.13). Catalysed by fructose-bisphosphate aldolase, class I: Ald1 (550785), 725455.
Step 5: Glycerone phosphate <=> D-Glyceraldehyde 3-phosphate. D-Glyceraldehyde 3-phosphate <=> Glycerone phosphate (R01015, EC 5.3.1.1). Catalysed by triosephosphate isomerase (TIM): Tpi (726117).
Step 6: D-Glyceraldehyde 3-phosphate <=> 3-Phospho-D-glyceroyl phosphate. D-Glyceraldehyde 3-phosphate + Orthophosphate + NAD+ <=> 3-Phospho-D-glyceroyl phosphate + NADH + H+ (R01061, EC 1.2.1.12). Catalysed by glyceraldehyde 3-phosphate dehydrogenase (phosphorylating): 410122, 413924.
Step 7: 3-Phospho-D-glyceroyl phosphate <=> 3-Phospho-D-glycerate. ATP + 3-Phospho-D-glycerate <=> ADP + 3-Phospho-D-glyceroyl phosphate (R01512, EC 2.7.2.3). Catalysed by phosphoglycerate kinase: Pgk (411576).
Step 8: 3-Phospho-D-glycerate <=> 2-Phospho-D-glycerate. 2-Phospho-D-glycerate <=> 3-Phospho-D-glycerate (R01518, EC 5.4.2.11). Catalysed by 2,3-bisphosphoglycerate-dependent phosphoglycerate mutase: 552736.
Step 9: 2-Phospho-D-glycerate <=> Phosphoenolpyruvate. 2-Phospho-D-glycerate <=> Phosphoenolpyruvate + H2O (R00658, EC 4.2.1.11). Catalysed by enolase 1/2/3: 102655754, Eno (552678).
Step 10: Phosphoenolpyruvate => Pyruvate. ATP + Pyruvate <=> ADP + Phosphoenolpyruvate (R00200, EC 2.7.1.40). Catalysed by pyruvate kinase: 413112, 552007.

Reaction sequence 3:
Step 1: Acetyl-CoA + Oxaloacetate <=> Citrate. Citrate + CoA <=> Acetyl-CoA + H2O + Oxaloacetate (R00351, EC 2.3.3.1). Catalysed by citrate synthase: Pcl (406080), kdn (410059).
Step 2: Citrate => Isocitrate. Citrate <=> cis-Aconitate + H2O (R01325, EC 4.2.1.3). Catalysed by aconitate hydratase: 408446, 409485. Then: Isocitrate <=> cis-Aconitate + H2O (R01900, EC 4.2.1.3). Catalysed by aconitate hydratase: 408446, 409485. Alternatively: Citrate <=> Isocitrate (R01324, EC 4.2.1.3). Catalysed by aconitate hydratase: 408446, 409485.
Step 3: Isocitrate => 2-Oxoglutarate. Isocitrate + NADP+ <=> Oxalosuccinate + NADPH + H+ (R01899, EC 1.1.1.42). Catalysed by isocitrate dehydrogenase: Idh (551276). Then: Oxalosuccinate <=> 2-Oxoglutarate + CO2 (R00268, EC 1.1.1.42). Catalysed by isocitrate dehydrogenase: Idh. Alternatively: Isocitrate + NADP+ <=> 2-Oxoglutarate + CO2 + NADPH + H+ (R00267, EC 1.1.1.42). Catalysed by isocitrate dehydrogenase: Idh. Alternatively: Isocitrate + NAD+ <=> 2-Oxoglutarate + CO2 + NADH + H+ (R00709, EC 1.1.1.41). Catalysed by isocitrate dehydrogenase (NAD+): Idh3a (409292), Idh3g (410396), Idh3b (552128).
Step 4: 2-Oxoglutarate + Enzyme N6-(lipoyl)lysine => [Dihydrolipoyllysine-residue succinyltransferase] S-succinyldihydrolipoyllysine. 2-Oxoglutarate + Thiamin diphosphate <=> 3-Carboxy-1-hydroxypropyl-ThPP + CO2 (R00621, EC 1.2.4.2). Catalysed by 2-oxoglutarate dehydrogenase E1 component: Nc73EF (408286), 413768. Then: 3-Carboxy-1-hydroxypropyl-ThPP + Enzyme N6-(lipoyl)lysine <=> [Dihydrolipoyllysine-residue succinyltransferase] S-succinyldihydrolipoyllysine + Thiamin diphosphate (R03316, EC 1.2.4.2). Catalysed by 2-oxoglutarate dehydrogenase E1 component: Nc73EF, 413768. Alternatively: 2-Oxoglutarate + Enzyme N6-(lipoyl)lysine <=> [Dihydrolipoyllysine-residue succinyltransferase] S-succinyldihydrolipoyllysine + CO2 (R01700, EC 1.2.4.2). Catalysed by 2-oxoglutarate dehydrogenase E1 component: Nc73EF, 413768.
Step 5: [Dihydrolipoyllysine-residue succinyltransferase] S-succinyldihydrolipoyllysine => Succinyl-CoA + Enzyme N6-(dihydrolipoyl)lysine. Succinyl-CoA + Enzyme N6-(dihydrolipoyl)lysine <=> CoA + [Dihydrolipoyllysine-residue succinyltransferase] S-succinyldihydrolipoyllysine (R02570, EC 2.3.1.61). Catalysed by 2-oxoglutarate dehydrogenase E2 component (dihydrolipoamide succinyltransferase): 409155.
Step 6: Enzyme N6-(dihydrolipoyl)lysine => Enzyme N6-(lipoyl)lysine. Enzyme N6-(dihydrolipoyl)lysine + NAD+ <=> Enzyme N6-(lipoyl)lysine + NADH + H+ (R07618, EC 1.8.1.4). Catalysed by dihydrolipoyl dehydrogenase: 102655391, 551039.
Step 7: Succinyl-CoA <=> Succinate. GTP + Succinate + CoA <=> GDP + Orthophosphate + Succinyl-CoA (R00432, EC 6.2.1.4). Catalysed by succinyl-CoA synthetase alpha subunit: Scsalpha1 (551403); succinyl-CoA synthetase beta subunit: ScsbetaA (551958). Alternatively: ITP + Succinate + CoA <=> IDP + Orthophosphate + Succinyl-CoA (R00727, EC 6.2.1.4). Catalysed by succinyl-CoA synthetase alpha subunit: Scsalpha1; succinyl-CoA synthetase beta subunit: ScsbetaA.
Step 8: Succinate <=> Fumarate. Quinone + Succinate <=> Hydroquinone + Fumarate (R02164, EC 1.3.5.1). Catalysed by succinate dehydrogenase (ubiquinone) flavoprotein subunit: 408734, SdhA (550667); succinate dehydrogenase (ubiquinone) iron-sulfur subunit: SdhB (551169), 551917; succinate dehydrogenase (ubiquinone) cytochrome b560 subunit: 409549; succinate dehydrogenase (ubiquinone) membrane anchor subunit: SdhD (725566).
Step 9: Fumarate <=> (S)-Malate. (S)-Malate <=> Fumarate + H2O (R01082, EC 4.2.1.2). Catalysed by fumarate hydratase, class II: 724321.
Step 10: (S)-Malate <=> Oxaloacetate. (S)-Malate + NAD+ <=> Oxaloacetate + NADH + H+ (R00342, EC 1.1.1.37). Catalysed by malate dehydrogenase: 100576801, Mdh1 (411014); malate dehydrogenase: Mdh2 (408950), 725281, 726838.

Reaction sequence 4:
Step 1: Propanoyl-CoA => Propenoyl-CoA. Electron-transferring flavoprotein + Propanoyl-CoA <=> Reduced electron-transferring flavoprotein + Propenoyl-CoA (R04432, EC 1.3.8.1). Catalysed by butyryl-CoA dehydrogenase: Arc42 (411697). Alternatively: Propanoyl-CoA + Oxygen <=> Propenoyl-CoA + Hydrogen peroxide (R12356, EC 1.3.3.6). Catalysed by acyl-CoA oxidase: 412020, 552757.
Step 2: Propenoyl-CoA => 3-Hydroxypropionyl-CoA. 3-Hydroxypropionyl-CoA <=> Propenoyl-CoA + H2O (R03045, EC 4.2.1.17, 4.2.1.-). Catalysed by enoyl-CoA hydratase: Echs1 (409150); multifunctional beta-oxidation protein: 724838.
Step 3: 3-Hydroxypropionyl-CoA => 3-Hydroxypropanoate. 3-Hydroxypropanoate + CoA <=> 3-Hydroxypropionyl-CoA + H2O (R03158, EC 3.1.2.4). Catalysed by 3-hydroxyisobutyryl-CoA hydrolase: Hibch (412796).
Step 4: 3-Hydroxypropanoate => 3-Oxopropanoate. 3-Hydroxypropanoate + NAD+ <=> 3-Oxopropanoate + NADH + H+ (R01608, EC 1.1.1.59). Catalysed by 3-hydroxyisobutyrate/3-hydroxypropionate dehydrogenase: 551208.
Step 5: 3-Oxopropanoate => Acetyl-CoA. 3-Oxopropanoate + CoA + NAD+ <=> Acetyl-CoA + CO2 + NADH + H+ (R00705, EC 1.2.1.18, 1.2.1.27). Catalysed by malonate-semialdehyde dehydrogenase (acetylating) / methylmalonate-semialdehyde dehydrogenase: 409736. Alternatively: 3-Oxopropanoate + CoA + NADP+ <=> Acetyl-CoA + CO2 + NADPH + H+ (R00706, EC 1.2.1.18). Catalysed by malonate-semialdehyde dehydrogenase (acetylating) / methylmalonate-semialdehyde dehydrogenase: 409736.

Reaction sequence 5:
Step 1: Glycine + Lipoylprotein <=> [Protein]-S8-aminomethyldihydrolipoyllysine + CO2 (R03425, EC 1.4.4.2). Catalysed by glycine cleavage system P protein (glycine dehydrogenase): 100577053.
Step 2: [Protein]-S8-aminomethyldihydrolipoyllysine + Tetrahydrofolate <=> Dihydrolipoylprotein + 5,10-Methylenetetrahydrofolate + Ammonia (R04125, EC 2.1.2.10). Catalysed by glycine cleavage system T protein (aminomethyltransferase): 410550.
Step 3: Dihydrolipoylprotein => Lipoylprotein. Dihydrolipoylprotein + NAD+ <=> Lipoylprotein + NADH + H+ (R03815, EC 1.8.1.4). Catalysed by dihydrolipoyl dehydrogenase: 102655391, 551039.
Step 4: From the substrate of step 2: Glycine + Tetrahydrofolate => Ammonia + 5,10-Methylenetetrahydrofolate. Glycine + Tetrahydrofolate + NAD+ <=> 5,10-Methylenetetrahydrofolate + Ammonia + CO2 + NADH + H+ (R01221, EC 1.4.1.27). Catalysed by glycine cleavage system P protein (glycine dehydrogenase): 100577053; dihydrolipoyl dehydrogenase: 102655391, 551039; glycine cleavage system T protein (aminomethyltransferase): 410550; glycine cleavage system H protein: ppl (113219111).

Reaction sequence 6:
Step 1: 3-Phospho-D-glycerate => 3-Phosphonooxypyruvate. 3-Phospho-D-glycerate + NAD+ <=> 3-Phosphonooxypyruvate + NADH + H+ (R01513, EC 1.1.1.95). Catalysed by D-3-phosphoglycerate dehydrogenase / 2-oxoglutarate reductase: 725967.
Step 2: 3-Phosphonooxypyruvate => O-Phospho-L-serine. O-Phospho-L-serine + 2-Oxoglutarate <=> 3-Phosphonooxypyruvate + L-Glutamate (R04173, EC 2.6.1.52). Catalysed by phosphoserine aminotransferase: 412670.
Step 3: O-Phospho-L-serine => L-Serine. O-Phospho-L-serine + H2O <=> L-Serine + Orthophosphate (R00582, EC 3.1.3.3). Catalysed by phosphoserine phosphatase: aay (412674).

Reaction sequence 7 (genes listed for only part of it):
Step 1: CO2 + D-Ribulose 1,5-bisphosphate => 3-Phospho-D-glycerate. Reaction R00024. No gene is listed for this step.
Step 2: 3-Phospho-D-glycerate <=> 3-Phospho-D-glyceroyl phosphate. Reaction R01512 (Pgk), as in step 7 of reaction sequence 2.
Step 3: 3-Phospho-D-glyceroyl phosphate <=> D-Glyceraldehyde 3-phosphate. Reaction R01061 (410122, 413924), as in step 6 of reaction sequence 2.
Step 4: D-Glyceraldehyde 3-phosphate <=> Glycerone phosphate. Reaction R01015 (Tpi), as in step 5 of reaction sequence 2.
Step 5: D-Glyceraldehyde 3-phosphate + Glycerone phosphate <=> D-Fructose 1,6-bisphosphate. Reaction R01068 (Ald1, 725455), as in step 4 of reaction sequence 2.
Step 6: D-Fructose 1,6-bisphosphate => D-Fructose 6-phosphate. D-Fructose 1,6-bisphosphate + H2O <=> D-Fructose 6-phosphate + Orthophosphate (R00762, EC 3.1.3.11). Catalysed by fructose-1,6-bisphosphatase I: fbp (727153).
Step 7: D-Fructose 6-phosphate + D-Glyceraldehyde 3-phosphate <=> D-Erythrose 4-phosphate + D-Xylulose 5-phosphate. Reaction R01067 (550804), as in step 8 of reaction sequence 1.
Step 8: D-Erythrose 4-phosphate + Glycerone phosphate => Sedoheptulose 1,7-bisphosphate. Sedoheptulose 1,7-bisphosphate <=> Glycerone phosphate + D-Erythrose 4-phosphate (R01829, EC 4.1.2.13). Catalysed by fructose-bisphosphate aldolase, class I: Ald1, 725455.
Step 9: From the product of step 7: D-Erythrose 4-phosphate + D-Fructose 6-phosphate <=> Sedoheptulose 7-phosphate + D-Glyceraldehyde 3-phosphate. Reaction R08575 (Taldo), as in step 7 of reaction sequence 1.
Step 10: From the product of step 8: Sedoheptulose 1,7-bisphosphate => Sedoheptulose 7-phosphate. Reaction R01845. No gene is listed for this step.
Step 11: Sedoheptulose 7-phosphate + D-Glyceraldehyde 3-phosphate <=> D-Ribose 5-phosphate + D-Xylulose 5-phosphate. Reaction R01641 (550804), as in step 6 of reaction sequence 1.
Step 12: D-Ribose 5-phosphate <=> D-Ribulose 5-phosphate. Reaction R01056 (Rpi), as in step 5 of reaction sequence 1.
Step 13: From the product of step 11: D-Xylulose 5-phosphate <=> D-Ribulose 5-phosphate. Reaction R01529 (Rpe), as in step 4 of reaction sequence 1.
Step 14: D-Ribulose 5-phosphate => D-Ribulose 1,5-bisphosphate. Reaction R01523. No gene is listed for this step.

Reaction sequence 8 (genes listed for only part of it):
Step 1: D-Ribulose 1,5-bisphosphate => 2-Phosphoglycolate + 3-Phospho-D-glycerate. Reaction R03140. No gene is listed for this step.
Step 2: 2-Phosphoglycolate => Glycolate. 2-Phosphoglycolate + H2O <=> Glycolate + Orthophosphate (R01334, EC 3.1.3.18). Catalysed by phosphoglycolate phosphatase: 410071.
Step 3: Glycolate + Oxygen <=> Glyoxylate + Hydrogen peroxide (R00475, EC 1.1.3.15). Catalysed by (S)-2-hydroxy-acid oxidase: Hao (552771).
Step 4: Hydrogen peroxide => Oxygen. 2 Hydrogen peroxide <=> Oxygen + 2 H2O (R00009, EC 1.11.1.6). Catalysed by catalase: Cat (443552).
Step 5: From the product of step 3: Glyoxylate + L-Glutamate => 2-Oxoglutarate + Glycine. Glycine + 2-Oxoglutarate <=> Glyoxylate + L-Glutamate (R00372, EC 2.6.1.44). Catalysed by alanine-glyoxylate transaminase / (R)-3-amino-2-methylpropionate-pyruvate transaminase: 100576186; alanine-glyoxylate transaminase / serine-glyoxylate transaminase / serine-pyruvate transaminase: Agxt (413678).
* Alternative to step 5: Glyoxylate => Glycine. L-Alanine + Glyoxylate <=> Pyruvate + Glycine (R00369, EC 2.6.1.44). Catalysed by alanine-glyoxylate transaminase / (R)-3-amino-2-methylpropionate-pyruvate transaminase: 100576186; alanine-glyoxylate transaminase / serine-glyoxylate transaminase / serine-pyruvate transaminase: Agxt.
Step 6: Glycine => L-Serine. 5,10-Methylenetetrahydrofolate + Glycine + H2O <=> Tetrahydrofolate + L-Serine (R00945, EC 2.1.2.1). Catalysed by glycine hydroxymethyltransferase: Shmt (411796).
Step 7: L-Serine + Glyoxylate <=> Hydroxypyruvate + Glycine (R00588, EC 2.6.1.45). Catalysed by alanine-glyoxylate transaminase / serine-glyoxylate transaminase / serine-pyruvate transaminase: Agxt.
Step 8: Hydroxypyruvate => D-Glycerate. Reaction R01388 or R01392. No gene is listed for this step.
Step 9: D-Glycerate => 3-Phospho-D-glycerate. Reaction R01514. No gene is listed for this step.
Step 10: From the product of step 7: Glycine => Ammonia. Reaction R01221 (100577053, 102655391, 551039, 410550, ppl), as in step 4 of reaction sequence 5.

Further reactions:
* Crotonoyl-CoA <=> (S)-3-Hydroxybutanoyl-CoA. (S)-3-Hydroxybutanoyl-CoA <=> Crotonoyl-CoA + H2O (R03026, EC 4.2.1.17). Catalysed by enoyl-CoA hydratase: Echs1.
* Acetoacetyl-CoA <=> Acetyl-CoA. 2 Acetyl-CoA <=> CoA + Acetoacetyl-CoA (R00238, EC 2.3.1.9). Catalysed by acetyl-CoA C-acetyltransferase: Acat2 (551395), Acat1 (726218).
* Pyruvate => Oxaloacetate. ATP + Pyruvate + HCO3- <=> ADP + Orthophosphate + Oxaloacetate (R00344, EC 6.4.1.1). Catalysed by pyruvate carboxylase: PCB (412876).
* D-Glycerate => 2-Phospho-D-glycerate. D-Glycerate + ATP <=> 2-Phospho-D-glycerate + ADP (R08572, EC 2.7.1.165). Catalysed by glycerate 2-kinase: 411541, 726367.
* Oxaloacetate <=> L-Aspartate. L-Aspartate + 2-Oxoglutarate <=> Oxaloacetate + L-Glutamate (R00355, EC 2.6.1.1). Catalysed by aspartate aminotransferase, cytoplasmic: Got1 (727622); aspartate aminotransferase, mitochondrial: Got2 (412675).
* Pyruvate <=> L-Alanine. L-Alanine + 2-Oxoglutarate <=> Pyruvate + L-Glutamate (R00258, EC 2.6.1.2). Catalysed by alanine transaminase: 409196.
* Acetate => Acetyl-CoA. ATP + Acetate + CoA <=> AMP + Diphosphate + Acetyl-CoA (R00235, EC 6.2.1.1). Catalysed by acetyl-CoA synthetase: AcCoAS (409624).
* Glycerone => Glycerone phosphate. ATP + Glycerone <=> ADP + Glycerone phosphate (R01011, EC 2.7.1.29). Catalysed by triose/dihydroxyacetone kinase / FAD-AMP lyase (cyclizing): 413697.
* (S)-Malate <=> Pyruvate + CO2. (S)-Malate + NADP+ <=> Pyruvate + CO2 + NADPH + H+ (R00216, EC 1.1.1.40). Catalysed by malate dehydrogenase (oxaloacetate-decarboxylating)(NADP+): 409682, Men (411813).
* D-Ribose 5-phosphate <=> 5-Phospho-alpha-D-ribose 1-diphosphate. ATP + D-Ribose 5-phosphate <=> AMP + 5-Phospho-alpha-D-ribose 1-diphosphate (R01049, EC 2.7.6.1). Catalysed by ribose-phosphate pyrophosphokinase: Prps (551448).
* 2-Oxoglutarate <=> L-Glutamate. L-Glutamate + NADP+ + H2O <=> 2-Oxoglutarate + Ammonia + NADPH + H+ (R00248, EC 1.4.1.3). Catalysed by glutamate dehydrogenase (NAD(P)+): Gdh (409253).
* Pyruvate => Acetyl-CoA. Pyruvate + CoA + NAD+ <=> Acetyl-CoA + CO2 + NADH + H+ (R00209, EC 1.2.1.104). Catalysed by pyruvate dehydrogenase E1 component subunit alpha: 100578735, 551103; pyruvate dehydrogenase E1 component subunit beta: Pdhb (408654), 412522; dihydrolipoyl dehydrogenase: 102655391, 551039; pyruvate dehydrogenase E2 component (dihydrolipoyllysine-residue acetyltransferase): muc (100576646), 551631.
* Butanoyl-CoA => Crotonoyl-CoA. Butanoyl-CoA + FAD <=> FADH2 + Crotonoyl-CoA (R01175, EC 1.3.3.6, 1.3.8.1). Catalysed by acyl-CoA oxidase: 412020, 552757; butyryl-CoA dehydrogenase: Arc42.
* 2-Oxoglutarate => Succinyl-CoA. 2-Oxoglutarate + CoA + NAD+ <=> Succinyl-CoA + CO2 + NADH + H+ (R08549, EC 1.2.1.105). Catalysed by 2-oxoglutarate dehydrogenase E1 component: Nc73EF, 413768; dihydrolipoyl dehydrogenase: 102655391, 551039; 2-oxoglutarate dehydrogenase E2 component (dihydrolipoamide succinyltransferase): 409155.
* alpha-D-Glucose 6-phosphate <=> beta-D-Fructose 6-phosphate (R02740, EC 5.3.1.9). Catalysed by glucose-6-phosphate isomerase: Pgi.
* L-Serine => Ammonia + Pyruvate. L-Serine <=> Pyruvate + Ammonia (R00220, EC 4.3.1.19). Catalysed by threonine dehydratase: 409058, 552523.
* Formaldehyde => Formate. S-Formylglutathione + H2O <=> Formate + Glutathione (R00527, EC 3.1.2.12). Catalysed by S-formylglutathione hydrolase: 412193.
* Formaldehyde => Formate. S-(Hydroxymethyl)glutathione + NAD+ <=> S-Formylglutathione + NADH + H+ (R06983, EC 1.1.1.284). Catalysed by S-(hydroxymethyl)glutathione dehydrogenase / alcohol dehydrogenase: Fdh (409773).
* D-Glucono-1,5-lactone => D-Gluconic acid. D-Glucono-1,5-lactone + H2O <=> D-Gluconic acid (R01519, EC 3.1.1.17). Catalysed by gluconolactonase: 413627.

This pathway is Carbon metabolism - Apis mellifera (honey bee).
KEGG pathway ame01200
Class: Pathway map

Modules complete in this genome:
* Serine biosynthesis, glycerate-3P => serine (M00020)
* Citrate cycle, first carbon oxidation, oxaloacetate => 2-oxoglutarate (M00010)
* Citrate cycle, second carbon oxidation, 2-oxoglutarate => oxaloacetate (M00011)
* Glycolysis, core module involving three-carbon compounds (M00002)
* Pentose phosphate pathway (Pentose phosphate cycle) (M00004)
* PRPP biosynthesis, ribose-5P => PRPP (M00005)
* Pentose phosphate pathway, oxidative phase, glucose-6P => ribulose-5P (M00006)
* Glycolysis (Embden-Meyerhof pathway), glucose => pyruvate (M00001)
* Pentose phosphate pathway, non-oxidative phase, fructose-6P => ribose-5P (M00007)
* Citrate cycle (TCA cycle, Krebs cycle) (M00009)
* Malonate semialdehyde pathway, propanoyl-CoA => acetyl-CoA (M00013)
* Glycine cleavage system (M00621)
* Pyruvate oxidation, pyruvate => acetyl-CoA (M00307)
